One subsystem of 1126011.4 (emmamglass/PATHGENN), a genome-scale metabolic model of Listeria monocytogenes 07PF0776: 15 reactions and 20 genes.
The model file names no subsystems; reactions are grouped by the subsystem or pathway that their identifiers have in BiGG, VMH, KEGG or MetaCyc, so a group may be only a fragment of its pathway.
The model names genes by KEGG entries, such as lmc:Lm4b_00012. These are probably homologs, not this organism's own genes.

reaction | equation | compartment | EC | gene rule | PMID
Atp:(R)-5-Phosphomevalonate Phosphotransferase | 5-phosphomevalonate + ATP + H+ <-> 5-diphosphomevalonate + ADP | cytosol | 2.7.4.2 | lmc:Lm4b_00012 | -
Atp:(R)-5-Diphosphomevalonate Carboxy-Lyase (Adding Atp; Isopentenyl-Diphosphate-Forming) | 5-diphosphomevalonate + ATP -> Isopentenyldiphosphate + ADP + Phosphate + CO2 | cytosol | 4.1.1.33 | lmc:Lm4b_00011 | -
Heppp Synthase | Farnesyldiphosphate + 4 Isopentenyldiphosphate -> all-trans-Heptaprenyl diphosphate + 4 PPi + 4 H+ | cytosol | 2.5.1.30 | lmo:lmo2640 or lmc:Lm4b_01949 or lmf:LMOf2365_2614 or lmc:Lm4b_01947 or sth:STH903 | -
Isopentenylpyrophosphate Isomerase | Isopentenyldiphosphate <-> DMAPP | cytosol | 5.3.3.2 | mcol:MCOLE_v1c04920 or lmc:Lm4b_01392 | -
(2E,6E)-farnesyl diphosphate synthetase | Isopentenyldiphosphate + DMAPP -> PPi + H+ + Geranyldiphosphate | cytosol | 2.5.1.1 | lmf:LMOf2365_1380 | -
(2E,6E)-farnesyl diphosphate synthase | Geranyldiphosphate + Isopentenyldiphosphate -> PPi + H+ + Farnesyldiphosphate | cytosol | 2.5.1.10 | lmf:LMOf2365_1380 | -
Trans,Trans-Farnesyl-Diphosphate:Isopentenyl-Diphosphate Farnesyltranstransferase | Isopentenyldiphosphate + Farnesyldiphosphate -> PPi + H+ + Geranylgeranyl diphosphate | cytosol | 2.5.1.29 | lmf:LMOf2365_1380 | -
Di-Trans,Poly-Cis-Decaprenyl-Diphosphate:Isopentenyl-Diphosphate | trans,trans,cis-Geranylgeranyl diphosphate + 7 Isopentenyldiphosphate -> 7 PPi + 7 H+ + Bactoprenyl diphosphate | cytosol | 2.5.1.31 | lmog:BN389_13390 | -
1-Deoxy-D-xylulose-5-phosphate isomeroreductase | 2-C-methyl-D-erythritol4-phosphate + NADP <-> NADPH + H+ + 1-deoxy-D-xylulose5-phosphate | cytosol | 1.1.1.267 | lmf:LMOf2365_1334 | -
(E)-4-hydroxy-3-methylbut-2-en-1-yl-diphosphate:oxidized ferredoxin | 2-C-methyl-D-erythritol2-4-cyclodiphosphate + 2 H+ + 2 Reducedferredoxin <-> H2O + 1-Hydroxy-2-methyl-2-butenyl 4-diphosphate + 2 Oxidizedferredoxin | cytosol | 1.17.7.1 | lmc:Lm4b_01451 or azz:DEW08_08080 | -
(E)-4-hydroxy-3-methylbut-2-en-1-yl diphosphate reductase | 1-Hydroxy-2-methyl-2-butenyl 4-diphosphate + NADH + H+ -> DMAPP + H2O + NAD | cytosol | 1.17.1.2 | mtho:MOTHE_c13140 or lmf:LMOf2365_1470 or piv:NCTC13079_00754 | -
(E)-4-hydroxy-3-methylbut-2-en-1-yl diphosphate reductase | NADPH + H+ + 1-Hydroxy-2-methyl-2-butenyl 4-diphosphate -> Isopentenyldiphosphate + H2O + NADP | cytosol | 1.17.1.2 | mtho:MOTHE_c13140 or lmf:LMOf2365_1470 or piv:NCTC13079_00754 | -
Cdp-Me Kinase | 4--cytidine5-diphospho-2-C-methyl-D-erythritol + ATP <-> 2-phospho-4--cytidine5-diphospho-2-C-methyl-D-erythritol + ADP + H+ | cytosol | 2.7.1.148 | lmf:LMOf2365_0201 | -
2-C-methyl-D-erythritol 2,4-cyclodiphosphate synthase | CMP + 2-C-methyl-D-erythritol2-4-cyclodiphosphate -> 2-phospho-4--cytidine5-diphospho-2-C-methyl-D-erythritol | cytosol | 4.6.1.12 | lmc:Lm4b_00256 | -
Hydroxymethylglutaryl-Coa Reductase | Mevalonic acid + 2 NAD + CoA <-> 2 NADH + 2 H+ + HMG-CoA | cytosol | 1.1.1.88 | lmc:Lm4b_00843 | -

Genes: lmc:Lm4b_00012, mtho:MOTHE_c13140, lmf:LMOf2365_1470, piv:NCTC13079_00754, lmo:lmo2640, lmc:Lm4b_01949, lmf:LMOf2365_2614, lmc:Lm4b_01947, sth:STH903, lmc:Lm4b_00011, lmf:LMOf2365_1334, lmc:Lm4b_01451, azz:DEW08_08080, lmf:LMOf2365_0201, mcol:MCOLE_v1c04920, lmc:Lm4b_01392, lmc:Lm4b_00256, lmog:BN389_13390, lmc:Lm4b_00843, lmf:LMOf2365_1380

Subsystem: Terpenoid backbone biosynthesis